Pathway: D-Amino acid metabolism - Bdellovibrio sp. NC01
KEGG pathway bdc00470
Organism: Bdellovibrio sp. NC01 (Prokaryotes > Bacteria > Bdellovibrionota > Bdellovibrio)
Genes are placed on KEGG's reference pathway by orthology. The organism may not use every step.
Class: Metabolism > Metabolism of other amino acids

Reactions:
* L-Arginine <=> D-Arginine (R00567, EC 5.1.1.10). Catalysed by amino-acid racemase: DOE51_05680.
* L-Alanine <=> D-Alanine (R00401, EC 5.1.1.1). Catalysed by alanine racemase: alr (DOE51_15635).
* D-Alanine => D-Alanyl-D-alanine. ATP + 2 D-Alanine <=> ADP + Orthophosphate + D-Alanyl-D-alanine (R01150, EC 6.3.2.4). Catalysed by D-alanine-D-alanine ligase: DOE51_02920.
* L-Glutamine <=> D-Glutamine (R00579, EC 5.1.1.10). Catalysed by amino-acid racemase: DOE51_05680.
* D-Glutamine => D-Glutamate. D-Glutamine + H2O <=> D-Glutamate + Ammonia (R01579, EC 3.5.1.2). Catalysed by phosphoribosylformylglycinamidine synthase subunit PurQ / glutaminase: DOE51_15185.
* D-Glutamate => UDP-N-acetylmuramoyl-L-alanyl-D-glutamate. ATP + UDP-N-acetylmuramoyl-L-alanine + D-Glutamate <=> ADP + Orthophosphate + UDP-N-acetylmuramoyl-L-alanyl-D-glutamate (R02783, EC 6.3.2.9). Catalysed by UDP-N-acetylmuramoylalanine--D-glutamate ligase: murD (DOE51_00270), murD (DOE51_15885).
* L-Glutamate <=> D-Glutamate (R00260, EC 5.1.1.3). Catalysed by glutamate racemase: DOE51_08455.
* L-Serine <=> D-Serine (R00589, EC 5.1.1.10). Catalysed by amino-acid racemase: DOE51_05680.
* L-Ornithine <=> D-Ornithine (R00672, EC 5.1.1.10). Catalysed by amino-acid racemase: DOE51_05680.
* L-Cysteine <=> D-Cysteine (R00903, EC 5.1.1.10). Catalysed by amino-acid racemase: DOE51_05680.
* LL-2,6-Diaminoheptanedioate <=> meso-2,6-Diaminoheptanedioate (R02735, EC 5.1.1.7). Catalysed by diaminopimelate epimerase: DOE51_00235.
* meso-2,6-Diaminoheptanedioate => L-Lysine. meso-2,6-Diaminoheptanedioate <=> L-Lysine + CO2 (R00451, EC 4.1.1.20). Catalysed by diaminopimelate decarboxylase: lysA (DOE51_08450).
* L-Lysine <=> D-Lysine (R00460, EC 5.1.1.10). Catalysed by amino-acid racemase: DOE51_05680.
